Organism: Bacteroides xylanisolvens SD CC 2a
Category: Metabolite Pathway / Metabolic
Propagated by homology from SMP0000815

Summary
The creation of L-proline in E. coli starts with L-glutamic acid being phosphorylated through an ATP driven glutamate 5-kinase resulting in a L-glutamic acid 5-phosphate. This compound is then reduced through an NADPH driven gamma glutamyl phosphate reductase resulting in the release of a phosphate, an NADP and a L-glutamic gamma-semialdehyde. L-glutamic gamma-semialdehyde is dehydrated spontaneously, resulting in a release of water,hydrogen ion and 1-Pyrroline-5-carboxylic acid. The latter compound is reduced by an NADPH driven pyrroline-5-carboxylate reductase which is then reduced to L-proline. L-proline works as a repressor of the pyrroline-5-carboxylate reductase enzyme and glutamate 5-kinase. Three genetic loci, proA, proB and proC control the biosynthesis of L-proline in E. coli.The pathway begins with a reaction that is catalyzed by γ-glutamyl kinase, which is encoded by proB. Next, NADPH-dependent reduction of γ-glutamyl phosphate to glutamate-5-semialdehyde, occurs through catalyzation by glutamate-5-semialdehyde dehydrogenase, encoded by proA. Following this, both enzymes join together in a multimeric bi-functional enzyme complex called γ-glutamyl kinase-GP-reductase multienzyme complex. This formation is thought to protect the highly labile glutamyl phosphate from the antagonistic nucleophilic and aqueous environment found in the cell. Finally, NADPH-dependent pyrroline-5-carboxylate reductase encoded by proC catalyzes the reduction of pyrroline 5-carboxylate into L-proline. Proline is metabolized in E. coli by returning to the form of L-glutamate, which is then degraded to α-ketoglutarate,which serves as an intermediary of the TCA cycle. Interestingly enough, L-glutamate, the obligate intermediate of the proline degradation pathway, is not able to serve as an outright source of carbon and energy for E. coli, because the rate at which glutamate transport supplies exogenous glutamate is not adequate. The process by which proline is turned into L-glutamate starts with L-proline interacting with ubiquinone through a bifunctional protein putA resulting in an ubiquinol, a hydrogen ion and a 1-pyrroline-5-carboxylic acid. The latter compound is then hydrated spontaneously resulting in a L-glutamic gamma-semialdehyde. This compound is then processed by interacting with water through an NAD driven bifunctional protein putA resulting in a hydrogen ion, NADH and L-glutamic acid.

Pathway: Proline Metabolism (SMP0384783)